Gut microbiome atlas model msp_0344: Ubiquinone and other terpenoid-quinone biosynthesis
Organism: [Anaerotruncus] sp. CAG:390 (metagenomic species pangenome msp_0344)
8 reactions.
The model file names no subsystems; reactions are grouped by the subsystem or pathway that their identifiers have in BiGG, VMH, KEGG or MetaCyc, so a group may be only a fragment of its pathway.

reaction | equation | compartment | EC | gene rule | PMID
rxn03395: 2-octaprenyl-6-hydroxyphenol methylase | S-Adenosyl-L-methionine + 2-Octaprenyl-6-hydroxyphenol => S-Adenosyl-homocysteine + H+ + 2-Octaprenyl-6-methoxyphenol | cytosol | 2.1.1.64 | - | -
rxn11946: 3-demethylubiquinone-9 3-o-methyltransferase | S-Adenosyl-L-methionine + 2-Octaprenyl-3-methyl-5-hydroxy-6-methoxy-1,4-benzoquinone <=> S-Adenosyl-homocysteine + Ubiquinone-8 | cytosol | 2.1.1.64 | - | -
rxn14029: S-adenosyl-L-methionine:3-polyprenylcatechol 1-O-methyltransferase | S-Adenosyl-L-methionine + 3-Polyprenylcatechol <=> S-Adenosyl-homocysteine + 2-Polyprenyl-6-methoxyphenol | cytosol | 2.1.1.- | - | -
rxn03397 | S-Adenosyl-L-methionine + 2-Octaprenyl-6-methoxy-1,4-benzoquinone => S-Adenosyl-homocysteine + H+ + 2-Octaprenyl-3-methyl-6-methoxy-1,4-benzoquinone | cytosol | 2.1.1.- | - | -
rxn04674 | S-Adenosyl-L-methionine + Demethylphylloquinone => S-Adenosyl-homocysteine + H+ + Vitamin K1 | cytosol | 2.1.1.- | - | -
rxn06831: s-adenosylmethione:2-demethylmenaquinol methyltransferase | S-Adenosyl-L-methionine + H+ + 2dmmq7 => S-Adenosyl-homocysteine + mql7 | cytosol | 2.1.1.- | - | -
rxn07332 | S-Adenosyl-L-methionine + 2-Methyl-6-phytylquinol => S-Adenosyl-homocysteine + H+ + 2,3-Dimethyl-5-phytylquinol | cytosol | 2.1.1.-, 2.1.1.295 | - | -
rxn11703: 2-succinyl-6-hydroxy-2,4-cyclohexadiene-1-carboxylate synthase | 2-Succinyl-5-enolpyruvyl-6-hydroxy-3-cyclohexene-1-carboxylate => Pyruvate + SHCHC | cytosol | 4.2.99.20 | - | -